blankName (saracardoso/Metabolic_Models): Cholesterol biosynthesis 3 (Kandustch-Russell pathway)
Organism: Homo sapiens
16 reactions and 9 genes.

reaction | equation | compartment | EC | gene rule | PMID
MAR01535 | H+ + lanosterol + NADPH => 24,25-dihydrolanosterol + NADP+ | cytosol | 1.3.1.72 | DHCR24 | -
MAR01536 | 24,25-dihydrolanosterol + H+ + NADPH + O2 => 4,4-dimethyl-14alpha-hydroxymethyl-5alpha-cholesta-8-en-3beta-ol + H2O + NADP+ | cytosol | 1.14.13.70 | CYP51A1 | -
MAR01538 | 4,4-dimethyl-14alpha-hydroxymethyl-5alpha-cholesta-8-en-3beta-ol + H+ + NADPH + O2 => 4,4-dimethyl-14alpha-formyl-5alpha-cholesta-8-en-3beta-ol + 2 H2O + NADP+ | cytosol | 1.14.13.70 | CYP51A1 | -
MAR01539 | 4,4-dimethyl-14alpha-formyl-5alpha-cholesta-8-en-3beta-ol + NADPH + O2 => 4,4-dimethyl-5alpha-cholesta-8,14-dien-3-beta-ol + formate + H2O + NADP+ | cytosol | 1.14.13.70 | CYP51A1 | -
MAR01540 | 4,4-dimethyl-5alpha-cholesta-8,14-dien-3-beta-ol + H+ + NADPH => 4,4-dimethyl-5alpha-cholesta-8-en-3-beta-ol + NADP+ | cytosol | 1.3.1.70 | LBR or TM7SF2 | 11111101
MAR01543 | 4,4-dimethyl-5alpha-cholesta-8-en-3-beta-ol + H+ + NADPH + O2 => 4alpha-hydroxymethyl-4beta-methyl-5alpha-cholesta-8-en-3beta-ol + H2O + NADP+ | cytosol | 1.14.13.72 | MSMO1 or FAXDC2 | -
MAR01544 | 4alpha-hydroxymethyl-4beta-methyl-5alpha-cholesta-8-en-3beta-ol + H+ + NADPH + O2 => 4alpha-formyl-4beta-methyl-5alpha-cholesta-8-en-3beta-ol + 2 H2O + NADP+ | cytosol | 1.14.13.72 | MSMO1 or FAXDC2 | -
MAR01545 | 4alpha-formyl-4beta-methyl-5alpha-cholesta-8-en-3beta-ol + H+ + NADPH + O2 => 4alpha-carboxy-4beta-methyl-5alpha-cholesta-8-en-3beta-ol + H2O + NADP+ | cytosol | 1.14.13.72 | MSMO1 or FAXDC2 | -
MAR01546 | 4alpha-carboxy-4beta-methyl-5alpha-cholesta-8-en-3beta-ol + NADP+ => 4alpha-methyl-5alpha-cholesta-8-en-3-one + CO2 + H+ + NADPH | cytosol | 1.1.1.170 | NSDHL | -
MAR01547 | 4alpha-methyl-5alpha-cholesta-8-en-3-one + H+ + NADPH => 4alpha-methyl-cholesta-8-enol + NADP+ | cytosol | 1.1.1.270 | HSD17B7 | -
MAR01548 | 4alpha-methyl-cholesta-8-enol + H+ + NADPH + O2 => 4alpha-hydroxymethyl-5alpha-cholesta-8-en-3beta-ol + H2O + NADP+ | cytosol | 1.14.13.72 | MSMO1 or FAXDC2 | -
MAR01549 | 4alpha-hydroxymethyl-5alpha-cholesta-8-en-3beta-ol + H+ + NADPH + O2 => 4alpha-formyl-5alpha-cholesta-8-en-3beta-ol + 2 H2O + NADP+ | cytosol | 1.14.13.72 | MSMO1 or FAXDC2 | -
MAR01550 | 4alpha-formyl-5alpha-cholesta-8-en-3beta-ol + H+ + NADPH + O2 => 4alpha-carboxy-5alpha-cholesta-8-en-3beta-ol + H2O + NADP+ | cytosol | 1.14.13.72 | MSMO1 or FAXDC2 | -
MAR01551 | 4alpha-carboxy-5alpha-cholesta-8-en-3beta-ol + NADP+ => 5alpha-cholesta-8-en-3-one + CO2 + H+ + NADPH | cytosol | 1.1.1.170 | NSDHL | -
MAR01552 | 5alpha-cholesta-8-en-3-one + H+ + NADPH => cholestenol + NADP+ | cytosol | 1.1.1.270 | HSD17B7 | -
MAR01553 | cholestenol => lathosterol | cytosol | 5.3.3.5 | EBP | 11111101, 12133002, 4475632, 5810070

Genes: DHCR24, CYP51A1, LBR, TM7SF2, MSMO1, FAXDC2, NSDHL, HSD17B7, EBP